One subsystem of AGORA2 Klebsiella pneumoniae 342, a genome-scale metabolic model of Klebsiella pneumoniae 342, version 2.01: 19 reactions and 18 genes.
Reactions are grouped by the subsystem they have in other AGORA2 strains.

1. 1-deoxy-D-xylulose 5-phosphate synthase, EC 4.1.3.37
   Glyceraldehyde 3-phosphate + H+ + Pyruvate => CO2 + 1-deoxy-D-xylulose 5-phosphate  (cytoplasm)
   Genes: 507522.6.4267.peg

2. 1-deoxy-D-xylulose reductoisomerase, reversible, EC 1.1.1.267
   1-deoxy-D-xylulose 5-phosphate + H+ + NADPH <=> 2-C-methyl-D-erythritol 4-phosphate + NADP+  (cytoplasm)
   Genes: KPK_RS21565 or WP_012542809.1

3. 2-C-methyl-D-erythritol 4-phosphate cytidylyltransferase, EC 2.7.7.60
   2-C-methyl-D-erythritol 4-phosphate + CTP + H+ => 4-(cytidine 5-diphospho)-2-C-methyl-D-erythritol + Diphosphate  (cytoplasm)
   Genes: KPK_RS04900 or WP_008806223.1

4. 4-(cytidine 5-diphospho)-2-C-methyl-D-erythritol kinase, EC 2.7.1.148
   4-(cytidine 5-diphospho)-2-C-methyl-D-erythritol + ATP => 2-phospho-4-(cytidine 5-diphospho)-2-C-methyl-D-erythritol + ADP + H+  (cytoplasm)
   Genes: KPK_RS09920

5. 2-C-methyl-D-erythritol 2,4-cyclodiphosphate synthase, EC 4.6.1.12
   2-phospho-4-(cytidine 5-diphospho)-2-C-methyl-D-erythritol => 2-C-methyl-D-erythritol 2,4-cyclodiphosphate + CMP  (cytoplasm)
   Genes: KPK_RS04905 or WP_008806222.1

6. 2C-methyl-D-erythritol 2,4 cyclodiphosphate dehydratase, EC 1.17.7.1
   2-C-methyl-D-erythritol 2,4-cyclodiphosphate + NADH => 1-hydroxy-2-methyl-2-(E)-butenyl 4-diphosphate + H2O + NAD+  (cytoplasm)
   Genes: KPK_RS06170

7. 1-hydroxy-2-methyl-2-(E)-butenyl 4-diphosphate reductase (dmpp), EC 1.17.1.2
   1-hydroxy-2-methyl-2-(E)-butenyl 4-diphosphate + H+ + NADH => Dimethylallyl diphosphate + H2O + NAD+  (cytoplasm)
   Genes: KPK_RS22440 or WP_002887979.1

8. Dimethylallyl-diphosphate:aspulvinone-E dimethylallyltransferase
   Aspulvinone E + 2 Dimethylallyl diphosphate <=> Aspulvinone H + 2 Diphosphate  (cytoplasm)
   Genes: KPK_RS24880

9. 4-hydroxy-3-methylbut-2-enyl diphosphate reductase (NADP), reversible, EC 1.17.1.2
   1-hydroxy-2-methyl-2-(E)-butenyl 4-diphosphate + H+ + NADPH <=> Dimethylallyl diphosphate + H2O + NADP+  (cytoplasm)
   Genes: WP_002887979.1 or KPK_RS22440

10. dimethylallyl-diphosphate:leachianone-G 2-dimethylallyltransferase
   Dimethylallyl diphosphate + Leachianone G <=> Diphosphate + Sophoraflavanone G  (cytoplasm)
   Genes: KPK_RS24170

11. dimethylallyl-diphosphate:naringenin 8-dimethylallyltransferase
   Dimethylallyl diphosphate + Naringenin <=> Flavaprenin + Diphosphate  (cytoplasm)
   Genes: WP_012543268.1 or KPK_RS25900

12. 1-hydroxy-2-methyl-2-(E)-butenyl 4-diphosphate reductase (ipdp), EC 1.17.1.2
   1-hydroxy-2-methyl-2-(E)-butenyl 4-diphosphate + H+ + NADH => H2O + Isopentenyl diphosphate + NAD+  (cytoplasm)
   Genes: KPK_RS22440 or WP_002887979.1

13. geranylgeranyltranstransferase, EC 2.5.1.81
   2-trans,6-trans,10-trans-geranylgeranyl diphosphate(3-) + Isopentenyl diphosphate => all-trans-Pentaprenyl diphosphate + Diphosphate  (cytoplasm)
   Genes: WP_008806643.1 or KPK_RS02565

14. trans-pentaprenyltranstransferase, EC 2.5.1.90
   Isopentenyl diphosphate + all-trans-Pentaprenyl diphosphate => all-trans-Hexaprenyl diphosphate + Diphosphate  (cytoplasm)
   Genes: WP_008806643.1 or KPK_RS02565

15. trans-hexaprenyltranstransferase, EC 2.5.1.30
   all-trans-Hexaprenyl diphosphate + Isopentenyl diphosphate => all-trans-Heptaprenyl diphosphate + Diphosphate  (cytoplasm)
   Genes: KPK_RS02565 or WP_008806643.1

16. all-trans-Heptaprenyltransferase, EC 2.5.1.90
   all-trans-Heptaprenyl diphosphate + Isopentenyl diphosphate => all-trans-Octaprenyl diphosphate + Diphosphate  (cytoplasm)
   Genes: WP_008806643.1 or KPK_RS02565

17. isopentenyl-diphosphateNAD(P)+ oxidoreductase, EC 1.17.1.2
   1-hydroxy-2-methyl-2-(E)-butenyl 4-diphosphate + H+ + NADPH => H2O + Isopentenyl diphosphate + NADP+  (cytoplasm)
   Genes: WP_002887979.1 or KPK_RS22440

18. S-prenyl-L-cysteine:oxygen oxidoreductase
   H2O + O2 + Prenyl-L-cysteine => L-cysteine + Hydrogen peroxide + Prenal  (cytoplasm)
   Genes: WP_008807152.1

19. solanesyl-diphosphate:4-hydroxybenzoate nonaprenyltransferase
   4-hydroxybenzoate + all-trans-Nonaprenyl diphosphate; solanesyl diphosphate <=> Nonaprenyl-4-hydroxybenzoate + Diphosphate  (cytoplasm)
   Genes: KPK_RS24880

Genes: KPK_RS09920, KPK_RS24880, KPK_RS22440, WP_002887979.1, KPK_RS21565, WP_012542809.1, 507522.6.4267.peg, WP_008806643.1, KPK_RS02565, KPK_RS24170, KPK_RS06170, KPK_RS04905, WP_008806222.1, KPK_RS04900, WP_008806223.1, WP_012543268.1, KPK_RS25900, WP_008807152.1

Subsystem: Terpenoid backbone biosynthesis